Metabolic pathways - Massilia endophytica (part 3 of 8)
KEGG pathway meny01100
Organism: Massilia endophytica (Prokaryotes > Bacteria > Betaproteobacteria > Massilia)
Genes are placed on KEGG's reference pathway by orthology. The organism may not use every step.

Tryptophan biosynthesis, chorismate => tryptophan (module M00023, complete in this genome):
4) 1-(2-Carboxyphenylamino)-1-deoxy-D-ribulose 5-phosphate <=> Indoleglycerol phosphate. 1-(2-Carboxyphenylamino)-1-deoxy-D-ribulose 5-phosphate <=> Indoleglycerol phosphate + CO2 + H2O (R03508, EC 4.1.1.48). Catalysed by indole-3-glycerol phosphate synthase: trpC (LSQ66_00315).
5) Indoleglycerol phosphate <=> L-Tryptophan. L-Serine + Indoleglycerol phosphate <=> L-Tryptophan + D-Glyceraldehyde 3-phosphate + H2O (R02722, EC 4.2.1.20). Catalysed by tryptophan synthase alpha chain: trpA (LSQ66_14635); tryptophan synthase beta chain: trpB (LSQ66_14640).

Pyrimidine degradation, uracil => beta-alanine, thymine => 3-aminoisobutanoate (module M00046, complete in this genome):
1) Uracil <=> 5,6-Dihydrouracil. 5,6-Dihydrouracil + NAD+ <=> Uracil + NADH + H+ (R00977, EC 1.3.1.1). Catalysed by dihydropyrimidine dehydrogenase (NAD+) subunit PreT: LSQ66_01995; dihydropyrimidine dehydrogenase (NAD+) subunit PreA: preA (LSQ66_02000).
2) 5,6-Dihydrouracil <=> 3-Ureidopropionate. 5,6-Dihydrouracil + H2O <=> 3-Ureidopropionate (R02269, EC 3.5.2.2). Catalysed by dihydropyrimidinase: hydA (LSQ66_02010).
3) 3-Ureidopropionate <=> beta-Alanine. 3-Ureidopropionate + H2O <=> beta-Alanine + CO2 + Ammonia (R00905, EC 3.5.1.6). Catalysed by beta-ureidopropionase / N-carbamoyl-L-amino-acid hydrolase: LSQ66_02015, LSQ66_02055.
4) New starting compound: Thymine <=> (R)-5,6-Dihydrothymine. (R)-5,6-Dihydrothymine + NAD+ <=> Thymine + NADH + H+ (R11026, EC 1.3.1.1). Catalysed by dihydropyrimidine dehydrogenase (NAD+) subunit PreT: LSQ66_01995; dihydropyrimidine dehydrogenase (NAD+) subunit PreA: preA.
5) (R)-5,6-Dihydrothymine <=> (R)-3-Ureidoisobutyrate. (R)-5,6-Dihydrothymine + H2O <=> (R)-3-Ureidoisobutyrate (R03055, EC 3.5.2.2). Catalysed by dihydropyrimidinase: hydA.
6) (R)-3-Ureidoisobutyrate <=> (R)-3-Amino-2-methylpropanoate. (R)-3-Ureidoisobutyrate + H2O <=> (R)-3-Amino-2-methylpropanoate + CO2 + Ammonia (R04666, EC 3.5.1.6). Catalysed by beta-ureidopropionase / N-carbamoyl-L-amino-acid hydrolase: LSQ66_02015, LSQ66_02055.

Glyoxylate cycle (module M00012, complete in this genome):
1) Acetyl-CoA + Oxaloacetate <=> Citrate. Reaction R00351 (LSQ66_09570, gltA, prpC), as in step 1 of module M00009.
2) Citrate <=> cis-Aconitate. Reaction R01325 (acnA), as in step 2 of module M00009.
3) cis-Aconitate <=> Isocitrate. Reaction R01900 (acnA), as in step 2 of module M00009.
4) Isocitrate <=> Glyoxylate. Isocitrate <=> Succinate + Glyoxylate (R00479, EC 4.1.3.1). Catalysed by isocitrate/methylisocitrate lyase: aceA.
5) Acetyl-CoA + Glyoxylate <=> (S)-Malate. (S)-Malate + CoA <=> Acetyl-CoA + H2O + Glyoxylate (R00472, EC 2.3.3.9). Catalysed by malate synthase: aceB (LSQ66_08405).
6) (S)-Malate <=> Oxaloacetate. Reaction R00342 (LSQ66_14020), as in step 10 of module M00009.

Threonine biosynthesis, aspartate => homoserine => threonine (module M00018, complete in this genome):
1) L-Aspartate <=> 4-Phospho-L-aspartate. Reaction R00480 (LSQ66_06690), as in step 1 of module M00016.
2) 4-Phospho-L-aspartate <=> L-Aspartate 4-semialdehyde. Reaction R02291 (asd), as in step 2 of module M00016.
3) L-Aspartate 4-semialdehyde <=> L-Homoserine. L-Homoserine + NAD+ <=> L-Aspartate 4-semialdehyde + NADH + H+ (R01773, EC 1.1.1.3). Catalysed by homoserine dehydrogenase: LSQ66_14445. Alternatively: L-Homoserine + NADP+ <=> L-Aspartate 4-semialdehyde + NADPH + H+ (R01775, EC 1.1.1.3). Catalysed by homoserine dehydrogenase: LSQ66_14445.
4) L-Homoserine <=> O-Phospho-L-homoserine. ATP + L-Homoserine <=> ADP + O-Phospho-L-homoserine (R01771, EC 2.7.1.39). Catalysed by homoserine kinase type II: LSQ66_01090.
5) O-Phospho-L-homoserine <=> L-Threonine. O-Phospho-L-homoserine + H2O <=> L-Threonine + Orthophosphate (R01466, EC 4.2.3.1). Catalysed by threonine synthase: thrC (LSQ66_08585).

Pyrimidine deoxyribonucleotide biosynthesis, UDP => dTTP (module M00938, complete in this genome):
1) UDP <=> dUDP. Reaction R02018 (LSQ66_17990, LSQ66_21985, LSQ66_17985), as in step 7 of module M00053.
2) dUDP <=> dUTP. Reaction R02331 (ndk), as in step 8 of module M00053.
3) dUTP <=> dUMP. dUTP + H2O <=> dUMP + Diphosphate (R02100, EC 3.6.1.23). Catalysed by dUTP diphosphatase: dut (LSQ66_15915).
4) dUMP <=> dTMP. dUMP + 5,10-Methylenetetrahydrofolate <=> Dihydrofolate + dTMP (R02101, EC 2.1.1.45). Catalysed by thymidylate synthase: LSQ66_08280.
5) dTMP <=> dTDP. ATP + dTMP <=> ADP + dTDP (R02094, EC 2.7.4.9). Catalysed by dTMP kinase: tmk (LSQ66_09205).
6) dTDP <=> dTTP. ATP + dTDP <=> ADP + dTTP (R02093, EC 2.7.4.6). Catalysed by nucleoside-diphosphate kinase: ndk.

Adenine ribonucleotide degradation, AMP => Urate (module M00958, complete in this genome):
1) AMP <=> IMP. Reaction R00181. No gene is listed for this step.
2) IMP <=> Inosine. IMP + H2O <=> Inosine + Orthophosphate (R01126, EC 3.1.3.5). Catalysed by 5'-nucleotidase: LSQ66_01825; 5'/3'-nucleotidase: surE (LSQ66_13910).
3) From the substrate of step 1: AMP <=> Adenosine. AMP + H2O <=> Adenosine + Orthophosphate (R00183, EC 3.1.3.5). Catalysed by 5'-nucleotidase: LSQ66_01825; 5'/3'-nucleotidase: surE.
4) Adenosine <=> Inosine. Adenosine + H2O <=> Inosine + Ammonia (R01560, EC 3.5.4.4). Catalysed by adenosine deaminase: LSQ66_01815; purine-nucleoside/S-methyl-5'-thioadenosine phosphorylase / adenosine deaminase: pgeF (LSQ66_07950).
5) Inosine <=> Hypoxanthine. Inosine + Orthophosphate <=> Hypoxanthine + alpha-D-Ribose 1-phosphate (R01863, EC 2.4.2.1). Catalysed by purine-nucleoside phosphorylase: xapA (LSQ66_01905); purine-nucleoside/S-methyl-5'-thioadenosine phosphorylase / adenosine deaminase: pgeF.
6) Hypoxanthine <=> Xanthine. Hypoxanthine + NAD+ + H2O <=> Xanthine + NADH + H+ (R01768, EC 1.17.1.4). Catalysed by xanthine dehydrogenase YagR molybdenum-binding subunit: LSQ66_11775; xanthine dehydrogenase YagS FAD-binding subunit: LSQ66_11780; xanthine dehydrogenase small subunit: xdhA (LSQ66_01795); xanthine dehydrogenase large subunit: xdhB (LSQ66_01800); xanthine dehydrogenase YagT iron-sulfur-binding subunit: paoA (LSQ66_11785).
7) Xanthine <=> Urate. Xanthine + NAD+ + H2O <=> Urate + NADH + H+ (R02103, EC 1.17.1.4). Catalysed by xanthine dehydrogenase YagR molybdenum-binding subunit: LSQ66_11775; xanthine dehydrogenase YagS FAD-binding subunit: LSQ66_11780; xanthine dehydrogenase small subunit: xdhA; xanthine dehydrogenase large subunit: xdhB; xanthine dehydrogenase YagT iron-sulfur-binding subunit: paoA.

Guanine ribonucleotide biosynthesis, IMP => GDP,GTP (module M00050, complete in this genome):
1) IMP <=> Xanthosine 5'-phosphate. IMP + NAD+ + H2O <=> Xanthosine 5'-phosphate + NADH + H+ (R01130, EC 1.1.1.205). Catalysed by IMP dehydrogenase: guaB (LSQ66_10310).
2) Xanthosine 5'-phosphate <=> GMP. ATP + Xanthosine 5'-phosphate + Ammonia <=> AMP + Diphosphate + GMP (R01230, EC 6.3.5.2). Catalysed by GMP synthase (glutamine-hydrolysing): guaA (LSQ66_10305). Alternatively: ATP + Xanthosine 5'-phosphate + L-Glutamine + H2O <=> AMP + Diphosphate + GMP + L-Glutamate (R01231, EC 6.3.5.2). Catalysed by GMP synthase (glutamine-hydrolysing): guaA.
3) GMP <=> GDP. ATP + GMP <=> ADP + GDP (R00332, EC 2.7.4.8). Catalysed by guanylate kinase: gmk (LSQ66_15495).
4) GDP <=> GTP. ATP + GDP <=> ADP + GTP (R00330, EC 2.7.4.6). Catalysed by nucleoside-diphosphate kinase: ndk.

Pyrimidine ribonucleotide biosynthesis, UMP => UDP/UTP,CDP/CTP (module M00052, complete in this genome):
1) UMP <=> UDP. ATP + UMP <=> ADP + UDP (R00158, EC 2.7.4.22). Catalysed by uridylate kinase: pyrH (LSQ66_10510).
2) UDP <=> UTP. ATP + UDP <=> ADP + UTP (R00156, EC 2.7.4.6). Catalysed by nucleoside-diphosphate kinase: ndk.
3) UTP <=> CTP. ATP + UTP + Ammonia <=> ADP + Orthophosphate + CTP (R00571, EC 6.3.4.2). Catalysed by CTP synthase: LSQ66_15190. Alternatively: ATP + UTP + L-Glutamine + H2O <=> ADP + Orthophosphate + CTP + L-Glutamate (R00573, EC 6.3.4.2). Catalysed by CTP synthase: LSQ66_15190.
4) CTP <=> CDP. ATP + CDP <=> ADP + CTP (R00570, EC 2.7.4.6). Catalysed by nucleoside-diphosphate kinase: ndk.

Histidine degradation, histidine => N-formiminoglutamate => glutamate (module M00045, complete in this genome):
1) L-Histidine <=> Urocanate. L-Histidine <=> Urocanate + Ammonia (R01168, EC 4.3.1.3). Catalysed by histidine ammonia-lyase: hutH (LSQ66_18450).
2) Urocanate <=> 4-Imidazolone-5-propanoate. 4-Imidazolone-5-propanoate <=> Urocanate + H2O (R02914, EC 4.2.1.49). Catalysed by urocanate hydratase: LSQ66_18455.
3) 4-Imidazolone-5-propanoate <=> N-Formimino-L-glutamate. 4-Imidazolone-5-propanoate + H2O <=> N-Formimino-L-glutamate (R02288, EC 3.5.2.7). Catalysed by imidazolonepropionase: hutI (LSQ66_18430).
4) N-Formimino-L-glutamate <=> N-Formyl-L-glutamate. N-Formimino-L-glutamate + H2O <=> N-Formyl-L-glutamate + Ammonia (R02286, EC 3.5.3.13). Catalysed by formimidoylglutamate deiminase: LSQ66_18440.
5) N-Formyl-L-glutamate <=> L-Glutamate. N-Formyl-L-glutamate + H2O <=> Formate + L-Glutamate (R00525, EC 3.5.1.68). Catalysed by N-formylglutamate deformylase: hutG (LSQ66_18445).

NAD biosynthesis, aspartate => quinolinate => NAD (module M00115, complete in this genome):
1) L-Aspartate <=> Iminoaspartate. L-Aspartate + Oxygen <=> Iminoaspartate + Hydrogen peroxide (R00481, EC 1.4.3.16). Catalysed by L-aspartate oxidase: nadB (LSQ66_08815).
2) Iminoaspartate <=> Quinolinate. Quinolinate + 2 H2O + Orthophosphate <=> Iminoaspartate + Glycerone phosphate (R04292, EC 2.5.1.72). Catalysed by quinolinate synthase: nadA (LSQ66_09280).
3) Quinolinate <=> Nicotinate D-ribonucleotide. Nicotinate D-ribonucleotide + Diphosphate + CO2 <=> Quinolinate + 5-Phospho-alpha-D-ribose 1-diphosphate (R03348, EC 2.4.2.19). Catalysed by nicotinate-nucleotide pyrophosphorylase (carboxylating): nadC (LSQ66_09275).
4) Nicotinate D-ribonucleotide <=> Deamino-NAD+. ATP + Nicotinate D-ribonucleotide <=> Diphosphate + Deamino-NAD+ (R03005, EC 2.7.7.18). Catalysed by nicotinate-nucleotide adenylyltransferase: nadD (LSQ66_16875).
5) Deamino-NAD+ <=> NAD+. ATP + Deamino-NAD+ + L-Glutamine + H2O <=> AMP + Diphosphate + NAD+ + L-Glutamate (R00257, EC 6.3.5.1). Catalysed by NAD+ synthase (glutamine-hydrolysing): LSQ66_05545.

Pentose phosphate pathway, non-oxidative phase, fructose-6P => ribose-5P (module M00007, complete in this genome):
1) D-Fructose 6-phosphate + D-Glyceraldehyde 3-phosphate <=> D-Erythrose 4-phosphate + D-Xylulose 5-phosphate (R01067, EC 2.2.1.1). Catalysed by transketolase: tkt (LSQ66_02425), LSQ66_22990, LSQ66_22995, LSQ66_23055, LSQ66_23060.
2) D-Erythrose 4-phosphate + D-Fructose 6-phosphate <=> Sedoheptulose 7-phosphate + D-Glyceraldehyde 3-phosphate. Sedoheptulose 7-phosphate + D-Glyceraldehyde 3-phosphate <=> D-Erythrose 4-phosphate + D-Fructose 6-phosphate (R08575, EC 2.2.1.2). Catalysed by transaldolase: tal (LSQ66_15420).
3) Sedoheptulose 7-phosphate + D-Glyceraldehyde 3-phosphate <=> D-Ribose 5-phosphate + D-Xylulose 5-phosphate (R01641, EC 2.2.1.1). Catalysed by transketolase: tkt, LSQ66_22990, LSQ66_22995, LSQ66_23055, LSQ66_23060.
4) D-Xylulose 5-phosphate <=> D-Ribulose 5-phosphate. D-Ribulose 5-phosphate <=> D-Xylulose 5-phosphate (R01529, EC 5.1.3.1). Catalysed by ribulose-phosphate 3-epimerase: rpe (LSQ66_00345).
5) D-Ribulose 5-phosphate <=> D-Ribose 5-phosphate. D-Ribose 5-phosphate <=> D-Ribulose 5-phosphate (R01056, EC 5.3.1.6). Catalysed by ribose 5-phosphate isomerase A: rpiA (LSQ66_15315).

Coenzyme A biosynthesis, pantothenate => CoA (module M00120, complete in this genome):
1) Pantothenate <=> D-4'-Phosphopantothenate. ATP + Pantothenate <=> ADP + D-4'-Phosphopantothenate (R03018, EC 2.7.1.33). Catalysed by type III pantothenate kinase: LSQ66_00660.
2) D-4'-Phosphopantothenate <=> (R)-4'-Phosphopantothenoyl-L-cysteine. CTP + D-4'-Phosphopantothenate + L-Cysteine <=> CMP + Diphosphate + (R)-4'-Phosphopantothenoyl-L-cysteine (R04231, EC 6.3.2.5). Catalysed by phosphopantothenoylcysteine decarboxylase / phosphopantothenate---cysteine ligase: coaBC (LSQ66_15910).
3) (R)-4'-Phosphopantothenoyl-L-cysteine <=> Pantetheine 4'-phosphate. (R)-4'-Phosphopantothenoyl-L-cysteine <=> Pantetheine 4'-phosphate + CO2 (R03269, EC 4.1.1.36). Catalysed by phosphopantothenoylcysteine decarboxylase / phosphopantothenate---cysteine ligase: coaBC.
4) Pantetheine 4'-phosphate <=> Dephospho-CoA. ATP + Pantetheine 4'-phosphate <=> Diphosphate + Dephospho-CoA (R03035, EC 2.7.7.3). Catalysed by pantetheine-phosphate adenylyltransferase: coaD (LSQ66_21840).
5) Dephospho-CoA <=> CoA. ATP + Dephospho-CoA <=> ADP + CoA (R00130, EC 2.7.1.24). Catalysed by dephospho-CoA kinase: coaE (LSQ66_01740).

Biotin biosynthesis, pimeloyl-ACP/CoA => biotin (module M00123, complete in this genome):
1) Pimeloyl-[acyl-carrier protein] <=> 8-Amino-7-oxononanoate. Pimeloyl-[acyl-carrier protein] + L-Alanine <=> 8-Amino-7-oxononanoate + Acyl-carrier protein + CO2 (R10124, EC 2.3.1.47). Catalysed by 8-amino-7-oxononanoate synthase: LSQ66_08220, bioF (LSQ66_22340).
2) New starting compound: Pimeloyl-CoA <=> 8-Amino-7-oxononanoate. Pimeloyl-CoA + L-Alanine <=> 8-Amino-7-oxononanoate + CoA + CO2 (R03210, EC 2.3.1.47). Catalysed by 8-amino-7-oxononanoate synthase: LSQ66_08220, bioF.
3) 8-Amino-7-oxononanoate <=> 7,8-Diaminononanoate. S-Adenosyl-L-methionine + 8-Amino-7-oxononanoate <=> S-Adenosyl-4-methylthio-2-oxobutanoate + 7,8-Diaminononanoate (R03231, EC 2.6.1.62). Catalysed by adenosylmethionine---8-amino-7-oxononanoate aminotransferase: bioA (LSQ66_22345).
4) 7,8-Diaminononanoate <=> Dethiobiotin. ATP + 7,8-Diaminononanoate + CO2 <=> ADP + Orthophosphate + Dethiobiotin (R03182, EC 6.3.3.3). Catalysed by dethiobiotin synthetase: bioD (LSQ66_22335).
5) Dethiobiotin <=> Biotin. Dethiobiotin + Sulfur donor + 2 S-Adenosyl-L-methionine + 2 e- + 2 H+ <=> Biotin + 2 L-Methionine + 2 5'-Deoxyadenosine (R01078, EC 2.8.1.6). Catalysed by biotin synthase: bioB (LSQ66_22330).

Galactonate degradation, De Ley-Doudoroff pathway, galactonate => glycerate-3P (module M00552, complete in this genome):
1) D-Galactonate <=> 2-Dehydro-3-deoxy-D-galactonate. D-Galactonate <=> 2-Dehydro-3-deoxy-D-galactonate + H2O (R03033, EC 4.2.1.6). Catalysed by galactonate dehydratase: dgoD (LSQ66_12015).
2) 2-Dehydro-3-deoxy-D-galactonate <=> 2-Dehydro-3-deoxy-6-phospho-D-galactonate. ATP + 2-Dehydro-3-deoxy-D-galactonate <=> ADP + 2-Dehydro-3-deoxy-6-phospho-D-galactonate (R03387, EC 2.7.1.58). Catalysed by 2-dehydro-3-deoxygalactonokinase: LSQ66_12010.
3) 2-Dehydro-3-deoxy-6-phospho-D-galactonate <=> D-Glyceraldehyde 3-phosphate. 2-Dehydro-3-deoxy-6-phospho-D-galactonate <=> Pyruvate + D-Glyceraldehyde 3-phosphate (R01064, EC 4.1.2.21). Catalysed by 2-dehydro-3-deoxyphosphogalactonate aldolase: LSQ66_12005.
4) D-Glyceraldehyde 3-phosphate <=> 3-Phospho-D-glyceroyl phosphate. Reaction R01061 (gap), as in step 6 of module M00001.
5) 3-Phospho-D-glyceroyl phosphate <=> 3-Phospho-D-glycerate. Reaction R01512 (LSQ66_18800), as in step 7 of module M00001.

Arginine succinyltransferase pathway, arginine => glutamate (module M00879, complete in this genome):
1) L-Arginine <=> N2-Succinyl-L-arginine. Succinyl-CoA + L-Arginine <=> CoA + N2-Succinyl-L-arginine (R00832, EC 2.3.1.109). Catalysed by arginine N-succinyltransferase: LSQ66_10205, astA (LSQ66_19900), LSQ66_19905.
2) N2-Succinyl-L-arginine <=> N2-Succinyl-L-ornithine. N2-Succinyl-L-arginine + 2 H2O <=> N2-Succinyl-L-ornithine + CO2 + 2 Ammonia (R04189, EC 3.5.3.23). Catalysed by succinylarginine dihydrolase: astB (LSQ66_19890).
3) N2-Succinyl-L-ornithine <=> N-Succinyl-L-glutamate 5-semialdehyde. N2-Succinyl-L-ornithine + 2-Oxoglutarate <=> N-Succinyl-L-glutamate 5-semialdehyde + L-Glutamate (R04217, EC 2.6.1.81). Catalysed by succinylornithine aminotransferase: LSQ66_19910.
4) N-Succinyl-L-glutamate 5-semialdehyde <=> N-Succinyl-L-glutamate. N-Succinyl-L-glutamate 5-semialdehyde + NAD+ + H2O <=> N-Succinyl-L-glutamate + NADH + H+ (R05049, EC 1.2.1.71). Catalysed by succinylglutamic semialdehyde dehydrogenase: astD (LSQ66_19895).
5) N-Succinyl-L-glutamate <=> L-Glutamate. N-Succinyl-L-glutamate + H2O <=> L-Glutamate + Succinate (R00411, EC 3.5.1.96). Catalysed by succinylglutamate desuccinylase: LSQ66_19880.

Molybdenum cofactor biosynthesis, GTP => molybdenum cofactor (module M00880, complete in this genome):
1) GTP <=> (8S)-3',8-Cyclo-7,8-dihydroguanosine 5'-triphosphate. GTP + S-Adenosyl-L-methionine + Reduced acceptor <=> (8S)-3',8-Cyclo-7,8-dihydroguanosine 5'-triphosphate + 5'-Deoxyadenosine + L-Methionine + Acceptor (R09394, EC 4.1.99.22). Catalysed by GTP 3',8-cyclase: moaA (LSQ66_15805).
2) (8S)-3',8-Cyclo-7,8-dihydroguanosine 5'-triphosphate <=> Precursor Z. (8S)-3',8-Cyclo-7,8-dihydroguanosine 5'-triphosphate + H2O <=> Precursor Z + Diphosphate (R11372, EC 4.6.1.17). Catalysed by cyclic pyranopterin monophosphate synthase: moaC (LSQ66_18840).
3) Precursor Z <=> Molybdopterin. Precursor Z + 2 Thiocarboxy-[sulfur-carrier protein] <=> Molybdopterin + 2 Sulfur-carrier protein (R09395, EC 2.8.1.12). Catalysed by molybdopterin synthase catalytic subunit: moaE (LSQ66_12425).
4) Molybdopterin <=> Adenylated molybdopterin. ATP + Molybdopterin <=> Diphosphate + Adenylated molybdopterin (R09726, EC 2.7.7.75). Catalysed by molybdopterin adenylyltransferase: mog (LSQ66_18300).
5) Adenylated molybdopterin <=> Molybdoenzyme molybdenum cofactor. Adenylated molybdopterin + Molybdate <=> Molybdoenzyme molybdenum cofactor + AMP + H2O (R09735, EC 2.10.1.1). Catalysed by molybdopterin molybdotransferase: LSQ66_08590, mobA (LSQ66_15810).

Adenine ribonucleotide biosynthesis, IMP => ADP,ATP (module M00049, complete in this genome):
1) IMP <=> N6-(1,2-Dicarboxyethyl)-AMP. GTP + IMP + L-Aspartate <=> GDP + Orthophosphate + N6-(1,2-Dicarboxyethyl)-AMP (R01135, EC 6.3.4.4). Catalysed by adenylosuccinate synthase: LSQ66_13795.
2) N6-(1,2-Dicarboxyethyl)-AMP <=> AMP. N6-(1,2-Dicarboxyethyl)-AMP <=> Fumarate + AMP (R01083, EC 4.3.2.2). Catalysed by adenylosuccinate lyase: purB.
3) AMP <=> ADP. ATP + AMP <=> 2 ADP (R00127, EC 2.7.4.3). Catalysed by adenylate kinase: adk (LSQ66_03760).
4) ADP <=> ATP. ATP + NDP <=> ADP + Nucleoside triphosphate (R00331, EC 2.7.4.6). Catalysed by nucleoside-diphosphate kinase: ndk.

CMP-KDO biosynthesis, ribulose-5P => CMP-KDO (module M00063, complete in this genome):
1) D-Ribulose 5-phosphate <=> D-Arabinose 5-phosphate. D-Arabinose 5-phosphate <=> D-Ribulose 5-phosphate (R01530, EC 5.3.1.13). Catalysed by arabinose-5-phosphate isomerase: LSQ66_24075.
2) D-Arabinose 5-phosphate <=> 3-Deoxy-D-manno-octulosonate 8-phosphate. 3-Deoxy-D-manno-octulosonate 8-phosphate + Orthophosphate <=> Phosphoenolpyruvate + D-Arabinose 5-phosphate + H2O (R03254, EC 2.5.1.55). Catalysed by 2-dehydro-3-deoxyphosphooctonate aldolase (KDO 8-P synthase): kdsA (LSQ66_15185).
3) 3-Deoxy-D-manno-octulosonate 8-phosphate <=> 3-Deoxy-D-manno-octulosonate. 3-Deoxy-D-manno-octulosonate 8-phosphate + H2O <=> 3-Deoxy-D-manno-octulosonate + Orthophosphate (R03350, EC 3.1.3.45). Catalysed by 3-deoxy-D-manno-octulosonate 8-phosphate phosphatase (KDO 8-P phosphatase): LSQ66_24080.
4) 3-Deoxy-D-manno-octulosonate <=> CMP-3-deoxy-D-manno-octulosonate. CTP + 3-Deoxy-D-manno-octulosonate <=> Diphosphate + CMP-3-deoxy-D-manno-octulosonate (R03351, EC 2.7.7.38). Catalysed by 3-deoxy-manno-octulosonate cytidylyltransferase (CMP-KDO synthetase): kdsB (LSQ66_03755).

Entner-Doudoroff pathway, glucose-6P => glyceraldehyde-3P + pyruvate (module M00008, complete in this genome):
1) beta-D-Glucose 6-phosphate <=> D-Glucono-1,5-lactone 6-phosphate. beta-D-Glucose 6-phosphate + NADP+ <=> D-Glucono-1,5-lactone 6-phosphate + NADPH + H+ (R02736, EC 1.1.1.363, 1.1.1.49). Catalysed by glucose-6-phosphate 1-dehydrogenase: zwf (LSQ66_15395).
2) D-Glucono-1,5-lactone 6-phosphate <=> 6-Phospho-D-gluconate. D-Glucono-1,5-lactone 6-phosphate + H2O <=> 6-Phospho-D-gluconate (R02035, EC 3.1.1.31). Catalysed by 6-phosphogluconolactonase: LSQ66_00470.
3) 6-Phospho-D-gluconate <=> 2-Dehydro-3-deoxy-6-phospho-D-gluconate. 6-Phospho-D-gluconate <=> 2-Dehydro-3-deoxy-6-phospho-D-gluconate + H2O (R02036, EC 4.2.1.12). Catalysed by phosphogluconate dehydratase: edd (LSQ66_15380).
4) 2-Dehydro-3-deoxy-6-phospho-D-gluconate <=> D-Glyceraldehyde 3-phosphate + Pyruvate (R05605, EC 4.1.2.14). Catalysed by 2-dehydro-3-deoxyphosphogluconate aldolase / (4S)-4-hydroxy-2-oxoglutarate aldolase: eda (LSQ66_15375).

Glycine cleavage system (module M00621, complete in this genome):
1) Glycine + Lipoylprotein <=> [Protein]-S8-aminomethyldihydrolipoyllysine + CO2 (R03425, EC 1.4.4.2). Catalysed by glycine cleavage system P protein (glycine dehydrogenase): gcvP (LSQ66_10670).
2) [Protein]-S8-aminomethyldihydrolipoyllysine + Tetrahydrofolate <=> Dihydrolipoylprotein + 5,10-Methylenetetrahydrofolate + Ammonia (R04125, EC 2.1.2.10). Catalysed by glycine cleavage system T protein (aminomethyltransferase): gcvT (LSQ66_10660).
3) Dihydrolipoylprotein <=> Lipoylprotein. Dihydrolipoylprotein + NAD+ <=> Lipoylprotein + NADH + H+ (R03815, EC 1.8.1.4). Catalysed by dihydrolipoyl dehydrogenase: lpdA, LSQ66_22760.
4) From the substrate of step 2: Glycine + Tetrahydrofolate <=> Ammonia + 5,10-Methylenetetrahydrofolate. Glycine + Tetrahydrofolate + NAD+ <=> 5,10-Methylenetetrahydrofolate + Ammonia + CO2 + NADH + H+ (R01221, EC 1.4.1.27). Catalysed by glycine cleavage system P protein (glycine dehydrogenase): gcvP; dihydrolipoyl dehydrogenase: lpdA, LSQ66_22760; glycine cleavage system T protein (aminomethyltransferase): gcvT; glycine cleavage system H protein: gcvH (LSQ66_10665).

Galactose degradation, Leloir pathway, galactose => alpha-D-glucose-1P (module M00632, complete in this genome):
1) D-Galactose <=> alpha-D-Galactose (R10619, EC 5.1.3.3). Catalysed by aldose 1-epimerase: LSQ66_11655, LSQ66_12110, LSQ66_18585.
2) alpha-D-Galactose <=> alpha-D-Galactose 1-phosphate. ATP + alpha-D-Galactose <=> ADP + alpha-D-Galactose 1-phosphate (R01092, EC 2.7.1.6). Catalysed by galactokinase: galK (LSQ66_09440).
3) alpha-D-Galactose 1-phosphate + UDP-glucose <=> UDP-alpha-D-galactose + D-Glucose 1-phosphate. UDP-glucose + alpha-D-Galactose 1-phosphate <=> D-Glucose 1-phosphate + UDP-alpha-D-galactose (R00955, EC 2.7.7.12). Catalysed by UDPglucose--hexose-1-phosphate uridylyltransferase: galT (LSQ66_09435).
4) UDP-alpha-D-galactose <=> UDP-glucose. UDP-glucose <=> UDP-alpha-D-galactose (R00291, EC 5.1.3.2). Catalysed by UDP-glucose 4-epimerase: galE (LSQ66_04010).

Leucine biosynthesis, 2-oxoisovalerate => 2-oxoisocaproate (module M00432, complete in this genome):
1) 3-Methyl-2-oxobutanoic acid + Acetyl-CoA <=> alpha-Isopropylmalate. alpha-Isopropylmalate + CoA <=> Acetyl-CoA + 3-Methyl-2-oxobutanoic acid + H2O (R01213, EC 2.3.3.13). Catalysed by 2-isopropylmalate synthase: leuA (LSQ66_06060), LSQ66_13345.
2) alpha-Isopropylmalate => (2R,3S)-3-Isopropylmalate. alpha-Isopropylmalate <=> 2-Isopropylmaleate + H2O (R03968, EC 4.2.1.33). Catalysed by 3-isopropylmalate/(R)-2-methylmalate dehydratase large subunit: leuC (LSQ66_14680); 3-isopropylmalate/(R)-2-methylmalate dehydratase small subunit: leuD (LSQ66_14670). Then: (2R,3S)-3-Isopropylmalate <=> 2-Isopropylmaleate + H2O (R04001, EC 4.2.1.33). Catalysed by 3-isopropylmalate/(R)-2-methylmalate dehydratase large subunit: leuC; 3-isopropylmalate/(R)-2-methylmalate dehydratase small subunit: leuD.
3) (2R,3S)-3-Isopropylmalate <=> 4-Methyl-2-oxopentanoate. (2R,3S)-3-Isopropylmalate + NAD+ <=> (2S)-2-Isopropyl-3-oxosuccinate + NADH + H+ (R04426, EC 1.1.1.85). Catalysed by 3-isopropylmalate dehydrogenase: leuB (LSQ66_14665). Then: 4-Methyl-2-oxopentanoate + CO2 <=> (2S)-2-Isopropyl-3-oxosuccinate (R01652). Non-enzymatic.

Fatty acid biosynthesis, initiation (module M00082, complete in this genome):
1) Acetyl-CoA <=> Malonyl-CoA. ATP + Acetyl-CoA + HCO3- <=> ADP + Orthophosphate + Malonyl-CoA (R00742, EC 6.4.1.2). Catalysed by acetyl-CoA carboxylase, biotin carboxylase subunit: accC (LSQ66_17935); acetyl-CoA carboxylase carboxyl transferase subunit alpha: LSQ66_06680; acetyl-CoA carboxylase carboxyl transferase subunit beta: accD (LSQ66_14630); acetyl-CoA carboxylase biotin carboxyl carrier protein: accB (LSQ66_17930).
2) Malonyl-CoA <=> Malonyl-[acyl-carrier protein]. Malonyl-CoA + Acyl-carrier protein <=> CoA + Malonyl-[acyl-carrier protein] (R01626, EC 2.3.1.39). Catalysed by [acyl-carrier-protein] S-malonyltransferase: fabD (LSQ66_12345).
3) From the substrate of step 1: Acetyl-CoA <=> Acetyl-[acyl-carrier protein]. Reaction R01624. No gene is listed for this step.
4) Acetyl-[acyl-carrier protein] + Malonyl-[acyl-carrier protein] <=> Acetoacetyl-[acp]. Reaction R04355 (fabF), as in step 1 of module M00083.
- Alternative to steps 3-4: Acetyl-CoA + Malonyl-[acyl-carrier protein] <=> Acetoacetyl-[acp]. Acetyl-CoA + Malonyl-[acyl-carrier protein] <=> Acetoacetyl-[acp] + CoA + CO2 (R10707, EC 2.3.1.180). Catalysed by 3-oxoacyl-[acyl-carrier-protein] synthase III: LSQ66_12350.

dTDP-L-Rha biosynthesis, Glc-1P => dTDP-L-Rha (module M00793, complete in this genome):
1) D-Glucose 1-phosphate <=> dTDP-glucose. dTTP + D-Glucose 1-phosphate <=> Diphosphate + dTDP-glucose (R02328, EC 2.7.7.24). Catalysed by glucose-1-phosphate thymidylyltransferase: rfbA (LSQ66_17770).
2) dTDP-glucose <=> dTDP-4-oxo-6-deoxy-D-glucose. dTDP-glucose <=> dTDP-4-oxo-6-deoxy-D-glucose + H2O (R06513, EC 4.2.1.46). Catalysed by dTDP-glucose 4,6-dehydratase: rfbB (LSQ66_17775), LSQ66_22980.
3) dTDP-4-oxo-6-deoxy-D-glucose <=> dTDP-4-dehydro-beta-L-rhamnose (R06514, EC 5.1.3.13). Catalysed by dTDP-4-dehydrorhamnose 3,5-epimerase: rfbC (LSQ66_17765).
4) dTDP-4-dehydro-beta-L-rhamnose <=> dTDP-L-rhamnose. dTDP-L-rhamnose + NADP+ <=> dTDP-4-dehydro-beta-L-rhamnose + NADPH + H+ (R02777, EC 1.1.1.133). Catalysed by dTDP-4-dehydrorhamnose reductase: rfbD (LSQ66_17760).

Lipoic acid biosynthesis, plants and bacteria, octanoyl-ACP => dihydrolipoyl-E2/H (module M00881, complete in this genome):
1) Octanoyl-[acp] <=> [Lipoyl-carrier protein E2]-N6-octanoyl-L-lysine. Octanoyl-[acp] + Lipoyl-carrier protein E2 <=> [Lipoyl-carrier protein E2]-N6-octanoyl-L-lysine + Acyl-carrier protein (R12427, EC 2.3.1.181). Catalysed by lipoyl(octanoyl) transferase: lipB (LSQ66_22220).
2) [Lipoyl-carrier protein E2]-N6-octanoyl-L-lysine <=> Enzyme N6-(dihydrolipoyl)lysine. [Lipoyl-carrier protein E2]-N6-octanoyl-L-lysine + [Fe-S] cluster scaffold protein carrying a [4Fe-4S]2+ cluster + 2 S-Adenosyl-L-methionine + 2 Reduced [2Fe-2S] ferredoxin + 8 H+ <=> Enzyme N6-(dihydrolipoyl)lysine + [Fe-S] cluster scaffold protein + 2 Hydrogen sulfide + 4 Fe2+ + 2 L-Methionine + 2 5'-Deoxyadenosine + 2 Oxidized [2Fe-2S] ferredoxin (R12423, EC 2.8.1.8). Catalysed by lipoyl synthase: lipA (LSQ66_22225).
3) From the substrate of step 1: Octanoyl-[acp] <=> [Glycine cleavage system H]-N6-octanoyl-L-lysine. Octanoyl-[acp] + Glycine cleavage system H <=> [Glycine cleavage system H]-N6-octanoyl-L-lysine + Acyl-carrier protein (R12428, EC 2.3.1.181). Catalysed by lipoyl(octanoyl) transferase: lipB.
4) [Glycine cleavage system H]-N6-octanoyl-L-lysine <=> Dihydrolipoylprotein. [Glycine cleavage system H]-N6-octanoyl-L-lysine + [Fe-S] cluster scaffold protein carrying a [4Fe-4S]2+ cluster + 2 S-Adenosyl-L-methionine + 2 Reduced [2Fe-2S] ferredoxin + 8 H+ <=> Dihydrolipoylprotein + [Fe-S] cluster scaffold protein + 2 Hydrogen sulfide + 4 Fe2+ + 2 L-Methionine + 2 5'-Deoxyadenosine + 2 Oxidized [2Fe-2S] ferredoxin (R12424, EC 2.8.1.8). Catalysed by lipoyl synthase: lipA.

Hydroxyproline degradation, trans-4-hydroxy-L-proline => 2-oxoglutarate (module M00948, complete in this genome):
1) Hydroxyproline <=> cis-4-Hydroxy-D-proline (R03296, EC 5.1.1.8). Catalysed by 4-hydroxyproline epimerase: LSQ66_10170.
2) cis-4-Hydroxy-D-proline <=> 1-Pyrroline-4-hydroxy-2-carboxylate. cis-4-Hydroxy-D-proline + Acceptor <=> 1-Pyrroline-4-hydroxy-2-carboxylate + Reduced acceptor (R11428, EC 1.5.99.-). Catalysed by D-hydroxyproline dehydrogenase subunit beta: LSQ66_10185; D-hydroxyproline dehydrogenase subunit alpha: LSQ66_10195; D-hydroxyproline dehydrogenase subunit gamma: LSQ66_10190.
3) 1-Pyrroline-4-hydroxy-2-carboxylate <=> 2,5-Dioxopentanoate. 1-Pyrroline-4-hydroxy-2-carboxylate + H2O <=> 2,5-Dioxopentanoate + Ammonia (R02280, EC 3.5.4.22). Catalysed by 1-pyrroline-4-hydroxy-2-carboxylate deaminase: LSQ66_10180.
4) 2,5-Dioxopentanoate <=> 2-Oxoglutarate. 2,5-Dioxopentanoate + NADP+ + H2O <=> 2-Oxoglutarate + NADPH + H+ (R00264, EC 1.2.1.26, 1.2.1.3). Catalysed by aldehyde dehydrogenase (NAD+): LSQ66_01920; 2,5-dioxopentanoate dehydrogenase: LSQ66_11640, LSQ66_18560.

Guanine ribonucleotide degradation, GMP => Urate (module M00959, complete in this genome):
1) GMP <=> Guanosine. GMP + H2O <=> Guanosine + Orthophosphate (R01227, EC 3.1.3.5). Catalysed by 5'-nucleotidase: LSQ66_01825; 5'/3'-nucleotidase: surE.
2) Guanosine <=> Guanine. Guanosine + Orthophosphate <=> Guanine + alpha-D-Ribose 1-phosphate (R02147, EC 2.4.2.1). Catalysed by purine-nucleoside phosphorylase: xapA; purine-nucleoside/S-methyl-5'-thioadenosine phosphorylase / adenosine deaminase: pgeF.
3) Guanine <=> Xanthine. Guanine + H2O <=> Xanthine + Ammonia (R01676, EC 3.5.4.3). Catalysed by guanine deaminase: guaD (LSQ66_01810).
4) Xanthine <=> Urate. Reaction R02103 (LSQ66_11775, LSQ66_11780, xdhA, xdhB, paoA), as in step 7 of module M00958.

UDP-GalNAcA biosynthesis, UDP-GlcNAc => UDP-GalNAcA (module M01036, complete in this genome):
1) UDP-N-acetyl-alpha-D-glucosamine <=> UDP-N-acetyl-2-amino-2-deoxy-D-glucuronate. UDP-N-acetyl-alpha-D-glucosamine + 2 NAD+ + H2O <=> UDP-N-acetyl-2-amino-2-deoxy-D-glucuronate + 2 NADH + 2 H+ (R00421, EC 1.1.1.136). Catalysed by UDP-N-acetyl-D-glucosamine/UDP-N-acetyl-D-galactosamine dehydrogenase: LSQ66_21055.
2) UDP-N-acetyl-2-amino-2-deoxy-D-glucuronate <=> UDP-N-acetyl-D-galactosaminuronic acid (R08706, EC 5.1.3.45). Catalysed by UDP-N-acetylglucosamine/UDP-N-acetyl-alpha-D-glucosaminouronate 4-epimerase: LSQ66_21050.
3) From the substrate of step 1: UDP-N-acetyl-alpha-D-glucosamine <=> UDP-N-acetyl-D-galactosamine (R00418, EC 5.1.3.7). Catalysed by UDP-N-acetylglucosamine/UDP-N-acetyl-alpha-D-glucosaminouronate 4-epimerase: LSQ66_21050.
4) UDP-N-acetyl-D-galactosamine <=> UDP-N-acetyl-D-galactosaminuronic acid. UDP-N-acetyl-D-galactosamine + 2 NAD+ + H2O <=> UDP-N-acetyl-D-galactosaminuronic acid + 2 NADH + 2 H+ (R06894, EC 1.1.1.-). Catalysed by UDP-N-acetyl-D-glucosamine/UDP-N-acetyl-D-galactosamine dehydrogenase: LSQ66_21055.

UDP-MurNAc biosynthesis, anhMurNAc => UDP-MurNAc (module M00996, complete in this genome):
1) 1,6-Anhydro-N-acetyl-beta-muramate <=> N-Acetylmuramic acid 6-phosphate. ATP + 1,6-Anhydro-N-acetyl-beta-muramate + H2O <=> ADP + N-Acetylmuramic acid 6-phosphate (R12755, EC 2.7.1.170). Catalysed by anhydro-N-acetylmuramic acid kinase: LSQ66_00910.
2) N-Acetylmuramic acid 6-phosphate <=> N-Acetylmuramate. N-Acetylmuramic acid 6-phosphate + H2O <=> N-Acetylmuramate + Orthophosphate (R11785, EC 3.1.3.105). Catalysed by N-acetyl-D-muramate 6-phosphate phosphatase: LSQ66_03430.
3) N-Acetylmuramate <=> N-Acetylmuramic acid alpha-1-phosphate. N-Acetylmuramate + ATP <=> N-Acetylmuramic acid alpha-1-phosphate + ADP (R11024, EC 2.7.1.221). Catalysed by N-acetylmuramate 1-kinase: LSQ66_19595.
4) N-Acetylmuramic acid alpha-1-phosphate <=> UDP-N-acetylmuramate. N-Acetylmuramic acid alpha-1-phosphate + UTP <=> UDP-N-acetylmuramate + Diphosphate (R11025, EC 2.7.7.99). Catalysed by N-acetyl-alpha-D-muramate 1-phosphate uridylyltransferase: LSQ66_19600.

dTDP-Qui4NAc biosynthesis, Glc-1P => dTDP-Qui4NAc (module M01026, complete in this genome):
1) D-Glucose 1-phosphate <=> dTDP-glucose. Reaction R02328 (rfbA), as in step 1 of module M00793.
2) dTDP-glucose <=> dTDP-4-oxo-6-deoxy-D-glucose. Reaction R06513 (rfbB, LSQ66_22980), as in step 2 of module M00793.
3) dTDP-4-oxo-6-deoxy-D-glucose <=> dTDP-4-amino-4,6-dideoxy-D-glucose. dTDP-4-amino-4,6-dideoxy-D-glucose + 2-Oxoglutarate <=> dTDP-4-oxo-6-deoxy-D-glucose + L-Glutamate (R02773, EC 2.6.1.33). Catalysed by dTDP-4-amino-4,6-dideoxy-D-glucose transaminase: LSQ66_03930.
4) dTDP-4-amino-4,6-dideoxy-D-glucose <=> dTDP-4-acetamido-4,6-dideoxy-D-glucose. Acetyl-CoA + dTDP-4-amino-4,6-dideoxy-D-glucose <=> CoA + dTDP-4-acetamido-4,6-dideoxy-D-glucose (R10174, EC 2.3.1.209). Catalysed by dTDP-4-amino-4,6-dideoxy-D-glucose acyltransferase: LSQ66_03935.

Serine biosynthesis, glycerate-3P => serine (module M00020, complete in this genome):
1) 3-Phospho-D-glycerate <=> 3-Phosphonooxypyruvate. 3-Phospho-D-glycerate + NAD+ <=> 3-Phosphonooxypyruvate + NADH + H+ (R01513, EC 1.1.1.95). Catalysed by D-3-phosphoglycerate dehydrogenase / 2-oxoglutarate reductase: LSQ66_22925.
2) 3-Phosphonooxypyruvate <=> O-Phospho-L-serine. O-Phospho-L-serine + 2-Oxoglutarate <=> 3-Phosphonooxypyruvate + L-Glutamate (R04173, EC 2.6.1.52). Catalysed by phosphoserine aminotransferase: serC (LSQ66_03450).
3) O-Phospho-L-serine <=> L-Serine. O-Phospho-L-serine + H2O <=> L-Serine + Orthophosphate (R00582, EC 3.1.3.3). Catalysed by phosphoserine phosphatase: serB (LSQ66_08025).

Phenylalanine biosynthesis, chorismate => phenylpyruvate => phenylalanine (module M00024, complete in this genome):
1) Chorismate <=> Prephenate (R01715, EC 5.4.99.5). Catalysed by chorismate mutase / prephenate dehydratase: pheA (LSQ66_03455).
2) Prephenate <=> Phenylpyruvate. Prephenate <=> Phenylpyruvate + H2O + CO2 (R01373, EC 4.2.1.51). Catalysed by chorismate mutase / prephenate dehydratase: pheA.
